gmx (ericamanga/SoybeanSeedModel): Reactions with no subsystem (part 3 of 15)
Organism: an organism or community that the file does not name
2664 reactions and 6118 genes.

- 2-oxoglutarate + L-Isoleucine <-> L-glutamate + (S)-3-methyl-2-oxopentanoate in the cytosol. Isoleucine transaminase, encoded by GLYMA.10G156700 or GLYMA.03G240100.
- 2-oxoglutarate + L-Leucine <-> L-glutamate + 4-methyl-2-oxopentanoate in the cytosol. BRANCHED-CHAINAMINOTRANSFERLEU-RXN, encoded by GLYMA.01G196300 or GLYMA.08G063300 or GLYMA.07G186100 or GLYMA.08G063200 or GLYMA.11G045300 or GLYMA.08G063000 or GLYMA.04G049200 or GLYMA.07G186000 or GLYMA.06G050100 or GLYMA.01G027400 or GLYMA.02G037600 or GLYMA.07G168700 or GLYMA.10G156700 or GLYMA.03G240100.
- 2-oxoglutarate + L-Valine <-> L-glutamate + 3-methyl-2-oxobutanoate in the cytosol. Valine transaminase, encoded by GLYMA.10G156700 or GLYMA.03G240100.
- H2O + METHYLENE-THF_c + 3-methyl-2-oxobutanoate -> 2-dehydropantoate + Tetrahydrofolate in the cytosol. 3_CH3_2_OXOBUTANOATE_OH_CH3_XFER_RXN_c, encoded by GLYMA.09G254700 or GLYMA.18G238300 or GLYMA.07G064600.
- H+ + NADPH + 2-dehydropantoate -> NADP+ + (R)-pantoate in the cytosol. 2-DEHYDROPANTOATE-REDUCT-RXN, no gene assigned.
- (R)-pantoate + beta;-alanine + ATP -> H+ + diphosphate + AMP + (R)-pantothenate in the cytosol. PANTOATE-BETA-ALANINE-LIG-RXN, encoded by GLYMA.18G172500 or GLYMA.08G355700.
- ATP + (R)-pantothenate -> H+ + ADP + (R)-4'-phosphopantothenate in the cytosol. PANTOTHENATE-KIN-RXN, encoded by GLYMA.20G071800 or GLYMA.08G285700 or GLYMA.05G037900 or GLYMA.18G139100 or GLYMA.13G146900 or GLYMA.06G182100 or GLYMA.06G245000 or GLYMA.10G122400 or GLYMA.17G089200.
- L-cysteine + CTP + (R)-4'-phosphopantothenate -> H+ + diphosphate + CMP + R-4'-phosphopantothenoyl-L-cysteine in the cytosol. P-PANTOCYSLIG-RXN, encoded by GLYMA.06G107500 or GLYMA.04G254600.
- H+ + R-4'-phosphopantothenoyl-L-cysteine -> CO2 + 4'-phosphopantetheine in the cytosol. P-PANTOCYSDECARB-RXN, encoded by GLYMA.18G223500 or GLYMA.09G266900 or GLYMA.18G223400 or GLYMA.18G223700 or GLYMA.07G082800 or GLYMA.09G267000 or GLYMA.09G167700 or GLYMA.18G223800 or GLYMA.03G020900.
- H+ + ATP + 4'-phosphopantetheine -> diphosphate + 3'-dephospho-CoA in the cytosol. PANTEPADENYLYLTRAN-RXN, encoded by GLYMA.02G276900 or GLYMA.01G173000.
- ATP + 3'-dephospho-CoA -> H+ + CoA + ADP in the cytosol. DEPHOSPHOCOAKIN-RXN, encoded by GLYMA.06G269300 or GLYMA.03G212300 or GLYMA.19G209400.
- H+ + L-glutamate + ATP + GLT-tRNAs_c -> diphosphate + AMP + L-glutamyl-tRNAGlu in the cytosol. GLURS-RXN, encoded by GLYMA.10G125700 or GLYMA.14G153800 or GLYMA.10G141500 or GLYMA.07G124000 or GLYMA.03G097900 or GLYMA.20G090100.
- L-glutamyl-tRNAGlu + Protein-polymerisation-cost_c + Protein-processing-cost_c + Protein-tranlocation-cost_c -> GLT-tRNAs_c in the cytosol. pGLU_biomass, no gene assigned.
- L-glutamate + ATP + ammonium -> H+ + phosphate + ADP + L-glutamine in the cytosol. GLUTAMINESYN-RXN, encoded by GLYMA.12G109200 or GLYMA.10G060200 or GLYMA.15G102000 or GLYMA.09G173200 or GLYMA.13G210800 or GLYMA.07G104500 or GLYMA.02G244000 or GLYMA.02G127500 or GLYMA.15G186600 or GLYMA.18G041100 or GLYMA.14G213300 or GLYMA.14G213200 or GLYMA.11G215500 or GLYMA.02G243900.
- H2O + ATP + L-glutamine + L-glutamyl-tRNAGln -> H+ + L-glutamate + phosphate + ADP + L-glutaminyl-tRNAgln in the cytosol. 6.3.5.7-RXN, encoded by GLYMA.08G106200 or GLYMA.05G240000 or GLYMA.08G047100 or GLYMA.08G311400 or GLYMA.18G104200 or GLYMA.05G149500 or GLYMA.05G199000 or GLYMA.08G006300 or GLYMA.08G106000.
- L-glutaminyl-tRNAgln + Protein-polymerisation-cost_c + Protein-processing-cost_c + Protein-tranlocation-cost_c -> GLN-tRNAs_c in the cytosol. pGLN_biomass, no gene assigned.
- ATP + L-glutamine + GLN-tRNAs_c -> diphosphate + AMP + L-glutaminyl-tRNAgln in the cytosol. GLUTAMINE--TRNA-LIGASE-RXN, encoded by GLYMA.17G205500 or GLYMA.20G117100 or GLYMA.10G272800 or GLYMA.06G203400.
- H+ + L-glutamate -> CO2 + 4-AMINO-BUTYRATE_c in the cytosol. GLUTDECARBOX-RXN, encoded by GLYMA.08G091500 or GLYMA.02G241400 or GLYMA.14G211100 or GLYMA.16G218500 or GLYMA.11G213000 or GLYMA.05G136100 or GLYMA.09G168900 or GLYMA.08G091300 or GLYMA.08G091400 or GLYMA.18G043600.
- L-glutamate + ATP -> ADP + gamma;-L-glutamyl 5-phosphate in the cytosol. GLUTKIN-RXN, encoded by GLYMA.14G110800 or GLYMA.14G065600 or GLYMA.01G099800 or GLYMA.07G137300 or GLYMA.18G034300 or GLYMA.18G188000 or GLYMA.03G069400 or GLYMA.02G251100.
- beta;-D-fructofuranose 6-phosphate + L-glutamine <-> L-glutamate + D-glucosamine 6-phosphate in the cytosol. L-GLN-FRUCT-6-P-AMINOTRANS-RXN, encoded by GLYMA.09G249100 or GLYMA.18G243300.
- acetyl-CoA + D-glucosamine 6-phosphate -> H+ + CoA + N-acetyl-D-glucosamine 6-phosphate in the cytosol. GLUCOSAMINEPNACETYLTRANS-RXN, encoded by GLYMA.02G126500 or GLYMA.04G224700 or GLYMA.04G163300 or GLYMA.06G162000 or GLYMA.03G195900.
- N-acetyl-alpha;-D-glucosamine 1-phosphate <-> N-acetyl-D-glucosamine 6-phosphate in the cytosol. PHOSACETYLGLUCOSAMINEMUT-RXN, encoded by GLYMA.16G093000 or GLYMA.01G201300 or GLYMA.01G201400 or GLYMA.20G095000 or GLYMA.16G093100 or GLYMA.07G096600 or GLYMA.16G093300.
- L-glutamate + 2-oxo-3-phenylpropanoate <-> 2-oxoglutarate + L-Phenylalanine in the cytosol. phenylalanine transaminase, encoded by GLYMA.06G235900 or GLYMA.12G161500 or GLYMA.06G235500.
- oxygen + 2-oxoglutarate + phytanoyl-CoA -> CO2 + succinate + 2-hydroxyphytanoyl-CoA in the cytosol. 1.14.11.18-RXN, encoded by GLYMA.20G017500 or GLYMA.07G219300.
- oxygen + 2-oxoglutarate + desacetoxyvindoline -> CO2 + succinate + 17-O-deacetylvindoline in the cytosol. 1.14.11.20-RXN, encoded by GLYMA.03G103700 or GLYMA.03G104100 or GLYMA.15G257400 or GLYMA.16G197500 or GLYMA.09G145400 or GLYMA.08G169900 or GLYMA.09G145200 or GLYMA.10G007500 or GLYMA.16G197700 or GLYMA.03G104200 or GLYMA.07G119700 or GLYMA.15G257500 or GLYMA.10G007700 or GLYMA.18G164100 or GLYMA.08G351800 or GLYMA.09G145000 or GLYMA.16G194700 or GLYMA.08G169700 or GLYMA.09G145300 or GLYMA.20G088400 or GLYMA.09G144800 or GLYMA.15G257600 or GLYMA.08G351900 or GLYMA.15G257300 or GLYMA.09G144900 or GLYMA.13G121700 or GLYMA.09G144700 or GLYMA.08G352000.
- H+ + NADPH + 2-oxoglutarate + L-lysine -> NADP+ + H2O + L-saccharopine in the cytosol. 1.5.1.8-RXN, encoded by GLYMA.13G115500 or GLYMA.17G044300.
- NAD + H2O + L-saccharopine -> H+ + NADH + 2-oxoglutarate + L-lysine in the cytosol. 1.5.1.7-RXN, encoded by GLYMA.13G115500 or GLYMA.17G044300.
- 2-oxoglutarate + CPD-468_c -> L-glutamate + 2K-ADIPATE_c in the cytosol. 2_AMINOADIPATE_AMINOTRANSFERASE_RXN_c, no gene assigned.
- H+ + NADPH + L-glutamate + ATP -> NADP+ + phosphate + ADP + L-GLUTAMATE GAMMA-SEMIALDEHYDE c in the cytosol. PROLINE-MULTI, no gene assigned.
- NAD + H2O + L-GLUTAMATE GAMMA-SEMIALDEHYDE c -> 2 H+ + NADH + L-glutamate in the cytosol. RXN-14116, encoded by GLYMA.17G097800 or GLYMA.05G029200 or GLYMA.17G097700 or GLYMA.20G086900 or GLYMA.05G029100.
- L-glutamate + 2-oxo-3-hydroxy-4-phosphobutanoate -> 2-oxoglutarate + 4-phospho-hydroxy-L-threonine in the cytosol. PSERTRANSAMPYR-RXN, encoded by GLYMA.19G232600 or GLYMA.02G041900 or GLYMA.01G159800 or GLYMA.11G084400.
- H+ + 2-oxoglutarate + isochorismate -> CO2 + 2-succinyl-5-enolpyruvyl-6-hydroxy-3-cyclohexene-1-carboxylate in the cytosol. 2.5.1.64-RXN, encoded by GLYMA.U045400 or GLYMA.15G277400 or GLYMA.U045500 or GLYMA.15G277100 or GLYMA.17G262200 or GLYMA.19G195600 or GLYMA.03G011400 or GLYMA.01G000100 or GLYMA.03G000400 or GLYMA.13G107000 or GLYMA.15G276800.
- 2-succinyl-5-enolpyruvyl-6-hydroxy-3-cyclohexene-1-carboxylate -> pyruvate + (1R,6R)-6-hydroxy-2-succinylcyclohexa-2,4-diene-1-carboxylate in the cytosol. RXN-9310, encoded by GLYMA.15G276800 or GLYMA.U045400 or GLYMA.15G277400 or GLYMA.U045500 or GLYMA.15G277100 or GLYMA.17G262200 or GLYMA.19G195600 or GLYMA.03G011400 or GLYMA.01G000100 or GLYMA.03G000400 or GLYMA.13G107000.
- (1R,6R)-6-hydroxy-2-succinylcyclohexa-2,4-diene-1-carboxylate -> H2O + 2-succinylbenzoate in the cytosol. O-SUCCINYLBENZOATE-COA-SYN-RXN, encoded by GLYMA.15G276800 or GLYMA.U045400 or GLYMA.15G277400 or GLYMA.U045500 or GLYMA.15G277100 or GLYMA.17G262200 or GLYMA.19G195600 or GLYMA.03G011400 or GLYMA.01G000100 or GLYMA.03G000400 or GLYMA.13G107000.
- CoA + ATP + 2-succinylbenzoate -> diphosphate + AMP + 4-(2'-carboxyphenyl)-4-oxobutyryl-CoA in the cytosol. O-SUCCINYLBENZOATE-COA-LIG-RXN, encoded by GLYMA.09G024500 or GLYMA.15G130500.
- H+ + 4-(2'-carboxyphenyl)-4-oxobutyryl-CoA -> H2O + 1,4-dihydroxy-2-naphthoyl-CoA in the cytosol. NAPHTHOATE-SYN-RXN, encoded by GLYMA.08G285500 or GLYMA.18G139700.
- H2O + 1,4-dihydroxy-2-naphthoyl-CoA -> H+ + CoA + 1,4-dihydroxy-2-naphthoate in the cytosol. RXN-9311, encoded by GLYMA.15G276800 or GLYMA.09G236400 or GLYMA.09G236500 or GLYMA.18G260800 or GLYMA.15G185800 or GLYMA.U045400 or GLYMA.09G236300 or GLYMA.15G277400 or GLYMA.U045500 or GLYMA.15G277100 or GLYMA.17G262200 or GLYMA.02G170200 or GLYMA.19G195600 or GLYMA.03G011400 or GLYMA.01G000100 or GLYMA.03G000400 or GLYMA.13G107000 or GLYMA.09G080500.
- H+ + all-trans-octaprenyl diphosphate + 1,4-dihydroxy-2-naphthoate -> CO2 + diphosphate + demethylmenaquinol-8 in the cytosol. DMK-RXN, no gene assigned.
- S-adenosyl-L-methionine + demethylmenaquinol-8 -> H+ + S-adenosyl-L-homocysteine + menaquinol-8 in the cytosol. ADOMET-DMK-METHYLTRANSFER-RXN, no gene assigned.
- H+ + 1,4-dihydroxy-2-naphthoate + all-trans-heptaprenyl diphosphate -> CO2 + diphosphate + demethylmenaquinol-7 in the cytosol. RXN-9190, no gene assigned.
- S-adenosyl-L-methionine + demethylmenaquinol-7 -> H+ + S-adenosyl-L-homocysteine + menaquinol-7 in the cytosol. RXN-9191, encoded by GLYMA.13G280900.
- H+ + all-trans-nonaprenyl diphosphate + 1,4-dihydroxy-2-naphthoate -> CO2 + diphosphate + demethylmenaquinol-9 in the cytosol. RXN-9204, no gene assigned.
- S-adenosyl-L-methionine + demethylmenaquinol-9 -> H+ + S-adenosyl-L-homocysteine + menaquinol-9 in the cytosol. RXN-9205, no gene assigned.
- H+ + 1,4-dihydroxy-2-naphthoate + all-trans-hexaprenyl diphosphate -> CO2 + diphosphate + demethylmenaquinol-6 in the cytosol. RXN-9217, no gene assigned.
- S-adenosyl-L-methionine + demethylmenaquinol-6 -> H+ + S-adenosyl-L-homocysteine + menaquinol-6 in the cytosol. RXN-9220, no gene assigned.
- CoA + ATP + 2-succinylbenzoate -> phosphate + ADP + 4-(2'-carboxyphenyl)-4-oxobutyryl-CoA in the cytosol. RXN-7614, encoded by GLYMA.09G024500 or GLYMA.15G130500.
- pyruvate + L-Phenylalanine <-> L-ALPHA-ALANINE_c + 2-oxo-3-phenylpropanoate in the cytosol. 2.6.1.58-RXN, encoded by GLYMA.01G027400 or GLYMA.02G037600.
- L-ALPHA-ALANINE_c + malonate semialdehyde -> pyruvate + beta;-alanine in the cytosol. 2.6.1.18-RXN, no gene assigned.
- S-adenosyl-L-methionine + beta;-alanine -> H+ + S-adenosyl-L-homocysteine + N-methyl-beta;-alanine in the cytosol. RXN-6461, encoded by GLYMA.13G263200 or GLYMA.15G241100.
- S-adenosyl-L-methionine + N-methyl-beta;-alanine -> H+ + S-adenosyl-L-homocysteine + N,N-dimethyl-beta;-alanine in the cytosol. RXN-6462, encoded by GLYMA.13G263200 or GLYMA.15G241100.
- S-adenosyl-L-methionine + N,N-dimethyl-beta;-alanine -> H+ + S-adenosyl-L-homocysteine + beta;-alanine betaine in the cytosol. RXN-6464, encoded by GLYMA.13G263200 or GLYMA.15G241100.
- 2-oxoglutarate + D-alanine <-> pyruvate + D-glutamate in the cytosol. D-ALANINE-AMINOTRANSFERASE-RXN, encoded by GLYMA.19G237000.
- H+ + NADH + pyruvate -> NAD + (R)-lactate in the cytosol. DLACTDEHYDROGNAD-RXN, no gene assigned.
- 2 an oxidized c-type cytochrome + (R)-lactate -> 2 H+ + pyruvate + 2 a reduced c-type cytochrome in the cytosol. D-LACTATE-DEHYDROGENASE-CYTOCHROME-RXN, encoded by GLYMA.08G143300 or GLYMA.03G205500.
- H+ + NADH + pyruvate -> NAD + (S)-lactate in the cytosol. L-LACTATE-DEHYDROGENASE-RXN, encoded by GLYMA.05G058100 or GLYMA.17G140600 or GLYMA.11G031600 or GLYMA.01G210400.
- pyruvate + phosphate + ATP -> H+ + diphosphate + phosphoenolpyruvate + AMP in the cytosol. PYRUVATEORTHOPHOSPHATE-DIKINASE-RXN, encoded by GLYMA.17G020600 or GLYMA.07G253700 or GLYMA.06G252400.
- 2-phospho-D-glycerate <-> H2O + phosphoenolpyruvate in the cytosol. 2PGADEHYDRAT-RXN, encoded by GLYMA.15G235300 or GLYMA.19G068500 or GLYMA.04G157000 or GLYMA.03G190500 or GLYMA.19G190900 or GLYMA.02G304200 or GLYMA.15G207600 or GLYMA.04G144300 or GLYMA.14G009600 or GLYMA.04G173400 or GLYMA.09G153900 or GLYMA.06G208200 or GLYMA.16G204600.
- H+ + phosphoenolpyruvate + Sulfite -> (2R)-phospho-3-sulfolactate in the cytosol. 4.4.1.19-RXN, encoded by GLYMA.07G186900 or GLYMA.08G062300.
- H2O + phosphoenolpyruvate + D-arabinose 5-phosphate -> phosphate + 3-deoxy-D-manno-octulosonate 8-phosphate in the cytosol. KDO-8PSYNTH-RXN, encoded by GLYMA.18G248300 or GLYMA.09G244900.
- H2O + 3-deoxy-D-manno-octulosonate 8-phosphate -> phosphate + 3-deoxy-D-manno-octulosonate in the cytosol. KDO-8PPHOSPHAT-RXN, no gene assigned.
- CTP + 3-deoxy-D-manno-octulosonate -> diphosphate + CMP-3-deoxy-D-manno-octulosonate in the cytosol. CPM-KDOSYNTH-RXN, encoded by GLYMA.17G115900 or GLYMA.06G245100 or GLYMA.12G151500.
- CMP-3-deoxy-D-manno-octulosonate + lipid IVA -> H+ + CMP + alpha;-Kdo-(2rarr;6)-lipid IVA in the cytosol. KDOTRANS-RXN, encoded by GLYMA.13G150200 or GLYMA.10G065300.
- CMP-3-deoxy-D-manno-octulosonate + alpha;-Kdo-(2rarr;6)-lipid IVA -> H+ + CMP + alpha;-Kdo-(2->4)-alpha;-Kdo-(2->6)-lipid IVA in the cytosol. KDOTRANS2-RXN, encoded by GLYMA.13G150200 or GLYMA.10G065300.
- phosphoenolpyruvate + hydrogen carbonate -> phosphate + Oxaloacetate in the cytosol. PEPCARBOX-RXN, encoded by GLYMA.02G118400 or GLYMA.13G290700 or GLYMA.02G117600 or GLYMA.02G118200 or GLYMA.06G229900 or GLYMA.13G270400 or GLYMA.12G161300 or GLYMA.02G130700 or GLYMA.02G117700 or GLYMA.01G091000 or GLYMA.10G205500 or GLYMA.02G117900 or GLYMA.02G117500 or GLYMA.06G277500 or GLYMA.12G229400 or GLYMA.12G210600.
- GTP + Oxaloacetate -> CO2 + phosphoenolpyruvate + GDP in the cytosol. 4.1.1.32-RXN, encoded by GLYMA.08G273100 or GLYMA.01G019200 or GLYMA.04G089700 or GLYMA.09G203500 or GLYMA.01G097400 or GLYMA.06G001500.
- H+ + ADP + phosphoenolpyruvate -> pyruvate + ATP in the cytosol. PEPDEPHOS-RXN, encoded by GLYMA.10G227800 or GLYMA.20G189300 or GLYMA.10G141600 or GLYMA.20G136200 or GLYMA.12G072800 or GLYMA.10G201100 or GLYMA.08G226500 or GLYMA.07G224800 or GLYMA.10G065000 or GLYMA.02G165300 or GLYMA.10G178900 or GLYMA.13G061000 or GLYMA.16G152300 or GLYMA.02G071000 or GLYMA.13G149800 or GLYMA.05G000700 or GLYMA.16G173100 or GLYMA.01G200200 or GLYMA.20G211200 or GLYMA.02G071100 or GLYMA.10G255100 or GLYMA.09G126300 or GLYMA.20G164500 or GLYMA.03G189700 or GLYMA.20G024800 or GLYMA.19G000700 or GLYMA.02G165000 or GLYMA.19G190100 or GLYMA.11G041900 or GLYMA.05G095000 or GLYMA.05G098000.
- pyruvate + L-Tryptophan <-> L-ALPHA-ALANINE_c + indole-3-pyruvate in the cytosol. L-tryptophan--pyruvate aminotransferase, encoded by GLYMA.01G027400 or GLYMA.04G186700 or GLYMA.05G040400 or GLYMA.06G179000 or GLYMA.02G037600 or GLYMA.17G086500.
- H+ + NADPH + oxygen + indole-3-pyruvate -> NADP+ + CO2 + H2O + indole-3-acetate in the cytosol. indole-3-pyruvate monooxygenase, encoded by GLYMA.17G205800 or GLYMA.17G189700 or GLYMA.03G169600 or GLYMA.04G079700 or GLYMA.10G041800 or GLYMA.06G081300 or GLYMA.06G120700 or GLYMA.19G206200 or GLYMA.13G128800 or GLYMA.14G141200 or GLYMA.20G080000 or GLYMA.09G190700 or GLYMA.10G128700 or GLYMA.04G070100 or GLYMA.05G231100 or GLYMA.07G086200 or GLYMA.08G038600 or GLYMA.03G208900 or GLYMA.14G128200 or GLYMA.04G213600 or GLYMA.06G152700 or GLYMA.06G072100 or GLYMA.19G170800 or GLYMA.04G242500.
- UDP-alpha;-D-glucose + indole-3-acetate -> UDP + indole-3-acetyl-beta;-1-D-glucose in the cytosol. 2.4.1.121-RXN, encoded by GLYMA.02G231000 or GLYMA.11G164600 or GLYMA.14G198100 or GLYMA.14G198300 or GLYMA.10G262700 or GLYMA.17G166500.
- indole-3-acetyl-beta;-1-D-glucose <-> indole-3-acetyl-beta;-4-D-glucose in the cytosol. RXN-3121, no gene assigned.
- indole-3-acetyl-beta;-1-D-glucose <-> indole-3-acetyl-beta;-6-D-glucose in the cytosol. RXN-3122, no gene assigned.
- indole-3-acetate + ATP + Glycine -> H+ + diphosphate + AMP + indole-3-acetyl-glycine in the cytosol. RXN-10429, encoded by GLYMA.02G154600 or GLYMA.17G165500 or GLYMA.10G019700 or GLYMA.05G101300 or GLYMA.17G165300 or GLYMA.02G125600 or GLYMA.11G051600 or GLYMA.01G190600 or GLYMA.12G103500 or GLYMA.06G301000 or GLYMA.06G260800 or GLYMA.13G304000 or GLYMA.12G197800 or GLYMA.12G141000 or GLYMA.13G284600 or GLYMA.12G216700.
- L-Isoleucine + indole-3-acetate + ATP -> H+ + diphosphate + AMP + indole-3-acetyl-isoleucine in the cytosol. RXN-10430, encoded by GLYMA.17G165500 or GLYMA.05G101300 or GLYMA.17G165300 or GLYMA.02G125600 or GLYMA.11G051600 or GLYMA.01G190600 or GLYMA.12G103500 or GLYMA.06G301000 or GLYMA.06G260800 or GLYMA.13G304000 or GLYMA.12G197800 or GLYMA.12G141000 or GLYMA.13G284600 or GLYMA.12G216700.
- indole-3-acetate + ATP + L-Tyrosine -> H+ + diphosphate + AMP + indole-3-acetyl-tyrosine in the cytosol. RXN-10432, encoded by GLYMA.02G154600 or GLYMA.17G165500 or GLYMA.10G019700 or GLYMA.05G101300 or GLYMA.17G165300 or GLYMA.02G125600 or GLYMA.11G051600 or GLYMA.01G190600 or GLYMA.12G103500 or GLYMA.06G301000 or GLYMA.06G260800 or GLYMA.13G304000 or GLYMA.12G197800 or GLYMA.12G141000 or GLYMA.13G284600 or GLYMA.12G216700.
- indole-3-acetate + ATP + L-Tryptophan -> H+ + diphosphate + AMP + indole-3-acetyl-tryptophan in the cytosol. RXN-10433, encoded by GLYMA.02G154600 or GLYMA.17G165500 or GLYMA.10G019700 or GLYMA.05G101300 or GLYMA.17G165300 or GLYMA.02G125600 or GLYMA.11G051600 or GLYMA.01G190600 or GLYMA.12G103500 or GLYMA.06G301000 or GLYMA.06G260800 or GLYMA.13G304000 or GLYMA.12G197800 or GLYMA.12G141000 or GLYMA.13G284600 or GLYMA.12G216700.
- indole-3-acetate + ATP + L-proline -> H+ + diphosphate + AMP + indole-3-acetyl-proline in the cytosol. RXN-10434, encoded by GLYMA.17G165500.
- indole-3-acetate + L-ALPHA-ALANINE_c + ATP -> H+ + diphosphate + AMP + indole-3-acetyl-alanine in the cytosol. RXN-2944, encoded by GLYMA.02G154600 or GLYMA.10G019700 or GLYMA.12G103500 or GLYMA.06G301000 or GLYMA.06G260800 or GLYMA.13G304000 or GLYMA.12G197800 or GLYMA.12G141000 or GLYMA.13G284600 or GLYMA.12G216700.
- H2O + indole-3-acetyl-alanine -> indole-3-acetate + L-ALPHA-ALANINE_c in the cytosol. IAA-Ala conjugate hydrolase, encoded by GLYMA.07G013200 or GLYMA.08G197100 or GLYMA.07G013100 or GLYMA.08G197300 or GLYMA.08G196800 or GLYMA.18G132000 or GLYMA.08G197000 or GLYMA.08G292000 or GLYMA.08G197200 or GLYMA.15G022300 or GLYMA.13G352400 or GLYMA.07G013300 or GLYMA.08G196900.
- indole-3-acetate + ATP + L-Leucine -> H+ + diphosphate + AMP + indole-3-acetyl-leucine in the cytosol. RXN-2945, encoded by GLYMA.17G165500.
- H2O + indole-3-acetyl-leucine -> indole-3-acetate + L-Leucine in the cytosol. IAA-Leu conjugate hydrolase, encoded by GLYMA.04G226600.
- indole-3-acetate + ATP + L-aspartate -> H+ + diphosphate + AMP + indole-3-acetyl-L-aspartate in the cytosol. RXN-2946, encoded by GLYMA.02G154600 or GLYMA.17G165500 or GLYMA.10G019700 or GLYMA.05G101300 or GLYMA.17G165300 or GLYMA.02G125600 or GLYMA.11G051600 or GLYMA.01G190600 or GLYMA.12G103500 or GLYMA.06G301000 or GLYMA.06G260800 or GLYMA.13G304000 or GLYMA.12G197800 or GLYMA.12G141000 or GLYMA.13G284600 or GLYMA.12G216700.
- L-glutamate + indole-3-acetate + ATP -> H+ + diphosphate + AMP + indole-3-acetyl-glutamate in the cytosol. RXN-2947, encoded by GLYMA.02G154600 or GLYMA.17G165500 or GLYMA.10G019700 or GLYMA.05G101300 or GLYMA.17G165300 or GLYMA.02G125600 or GLYMA.11G051600 or GLYMA.01G190600 or GLYMA.12G103500 or GLYMA.06G301000 or GLYMA.06G260800 or GLYMA.13G304000 or GLYMA.12G197800 or GLYMA.12G141000 or GLYMA.13G284600 or GLYMA.12G216700.
- indole-3-acetate + ATP + L-glutamine -> H+ + diphosphate + AMP + indole-3-acetyl-glutamine in the cytosol. RXN-2948, encoded by GLYMA.17G165500 or GLYMA.02G154600 or GLYMA.10G019700 or GLYMA.12G103500 or GLYMA.06G301000 or GLYMA.06G260800 or GLYMA.13G304000 or GLYMA.12G197800 or GLYMA.12G141000 or GLYMA.13G284600 or GLYMA.12G216700.
- L-Valine + indole-3-acetate + ATP -> H+ + diphosphate + AMP + indole-3-acetyl-valine in the cytosol. RXN-9083, encoded by GLYMA.05G101300 or GLYMA.17G165300 or GLYMA.02G125600 or GLYMA.11G051600 or GLYMA.01G190600 or GLYMA.12G103500 or GLYMA.06G301000 or GLYMA.06G260800 or GLYMA.13G304000 or GLYMA.12G197800 or GLYMA.12G141000 or GLYMA.13G284600 or GLYMA.12G216700.
- indole-3-acetate + L-Phenylalanine + ATP -> H+ + diphosphate + AMP + indole-3-acetyl-phenylalanine in the cytosol. RXN-9084, encoded by GLYMA.02G154600 or GLYMA.17G165500 or GLYMA.10G019700 or GLYMA.05G101300 or GLYMA.17G165300 or GLYMA.02G125600 or GLYMA.11G051600 or GLYMA.01G190600 or GLYMA.12G103500 or GLYMA.06G301000 or GLYMA.06G260800 or GLYMA.13G304000 or GLYMA.12G197800 or GLYMA.12G141000 or GLYMA.13G284600 or GLYMA.12G216700.
- S-adenosyl-L-methionine + indole-3-acetate -> S-adenosyl-L-homocysteine + methyl (indol-3-yl)acetate in the cytosol. RXN-9825, encoded by GLYMA.14G018100 or GLYMA.08G322300 or GLYMA.18G089800 or GLYMA.02G295300.
- H2O + methyl (indol-3-yl)acetate -> H+ + indole-3-acetate + methanol in the cytosol. RXN-10711, encoded by GLYMA.04G223700 or GLYMA.06G141200 or GLYMA.02G219700 or GLYMA.08G247700.
- methanol + anthraniloyl-CoA -> CoA + O-methyl anthranilate in the cytosol. RXN-14835, encoded by GLYMA.01G152000.
- H+ + ATP + L-Leucine + LEU-tRNAs_c -> diphosphate + AMP + L-leucyl-tRNAleu in the cytosol. LEUCINE--TRNA-LIGASE-RXN, encoded by GLYMA.07G263100 or GLYMA.11G034100 or GLYMA.01G208100 or GLYMA.17G010800.
- L-leucyl-tRNAleu + Protein-polymerisation-cost_c + Protein-processing-cost_c + Protein-tranlocation-cost_c -> LEU-tRNAs_c in the cytosol. pLEU_biomass, no gene assigned.
- H+ + L-ALPHA-ALANINE_c + pimeloyl-CoA -> CO2 + CoA + 8-amino-7-oxononanoate in the cytosol. 7KAPSYN-RXN, encoded by GLYMA.13G111300 or GLYMA.04G130900 or GLYMA.06G316900.
- S-adenosyl-L-methionine + 8-amino-7-oxononanoate <-> 7,8-diaminopelargonate + S-adenosyl-4-methylthio-2-oxobutanoate in the cytosol. DAPASYN-RXN, encoded by GLYMA.13G094700.
- CO2 + ATP + 7,8-diaminopelargonate -> 3 H+ + phosphate + ADP + dethiobiotin in the cytosol. DETHIOBIOTIN-SYN-RXN, encoded by GLYMA.13G094700.
- H+ + L-ALPHA-ALANINE_c + ATP + ALA-tRNAs_c -> diphosphate + AMP + L-alanyl-tRNAala in the cytosol. ALANINE--TRNA-LIGASE-RXN, encoded by GLYMA.17G026200 or GLYMA.07G247900 or GLYMA.06G001100 or GLYMA.12G027800 or GLYMA.04G001600 or GLYMA.11G102100.
- L-alanyl-tRNAala + Protein-polymerisation-cost_c + Protein-processing-cost_c + Protein-tranlocation-cost_c -> ALA-tRNAs_c in the cytosol. pALA_biomass, no gene assigned.
- H+ + L-ALPHA-ALANINE_c + a pimeloyl-[acp] -> CO2 + a holo-[acyl-carrier protein] + 8-amino-7-oxononanoate in the cytosol. RXN-11484, encoded by GLYMA.13G111300 or GLYMA.04G130900 or GLYMA.06G316900.
- a holo-[acyl-carrier protein] + ATP + malonate -> a malonyl-[acp] + diphosphate + AMP in the cytosol. RXN-12360, no gene assigned.
- H+ + a malonyl-[acp] + a palmitoleoyl-[acp] -> CO2 + a holo-[acyl-carrier protein] + a 3-oxo-cis-vaccenoyl-[acp] in the cytosol. 2.3.1.179-RXN, encoded by GLYMA.17G047000 or GLYMA.13G112700 or GLYMA.15G181500.
- H+ + NADPH + a 3-oxo-cis-vaccenoyl-[acp] -> NADP+ + a (R)-3-hydroxy-cis-vaccenoyl-[acp] in the cytosol. 3-oxo-cis-vaccenoyl-[acyl-carrier protein] reductase, no gene assigned.
- a (R)-3-hydroxy-cis-vaccenoyl-[acp] -> H2O + a cis-vaccen-2-enoyl-[acp] in the cytosol. 3-hydroxy-cis-vaccenoyl-[acyl-carrier protein] dehydratase, no gene assigned.
- H+ + NADH + a cis-vaccen-2-enoyl-[acp] -> NAD + a cis-vaccenoyl-[acp] in the cytosol. RXN-9558, no gene assigned.
- H2O + a cis-vaccenoyl-[acp] -> H+ + a holo-[acyl-carrier protein] + cis-vaccenate in the cytosol. RXN-9555, no gene assigned.
- a holo-[acyl-carrier protein] + ATP + octanoate -> diphosphate + AMP + an octanoyl-[acp] in the cytosol. RXN-5741, encoded by GLYMA.05G151200 or GLYMA.11G254100.
- 2 H+ + 2 a malonyl-[acp] -> 2 CO2 + a holo-[acyl-carrier protein] + an acetoacetyl-[acp] in the cytosol. RXN-12361, encoded by GLYMA.13G128000 or GLYMA.19G061000 or GLYMA.10G041100.
- 3 H+ + 2 NADPH + a malonyl-[acp] + a 3-oxo-hexanoyl-[acp] -> 2 NADP+ + CO2 + H2O + a holo-[acyl-carrier protein] + a 3-oxo-octanoyl-[acp] in the cytosol. RXN-14972, no gene assigned.
- 2 H+ + 2 NADPH + a 3-oxo-octanoyl-[acp] -> 2 NADP+ + H2O + octanoyl-ACP in the cytosol. RXN-14973, no gene assigned.
- H+ + a malonyl-[acp] + a palmitoyl-[acp] -> CO2 + a holo-[acyl-carrier protein] + a 3-oxo-stearoyl-[acp] in the cytosol. RXN3O-1803, no gene assigned.
- H+ + NADPH + a 3-oxo-stearoyl-[acp] -> NADP+ + a (R)-3-hydroxystearoyl-[acp] in the cytosol. 3-oxo-stearoyl-[acyl-carrier protein] reductase, no gene assigned.
- a (R)-3-hydroxystearoyl-[acp] -> H2O + a trans-octadec-2-enoyl-[acp] in the cytosol. 3-hydroxystearoyl-[acyl-carrier protein] dehydratase, no gene assigned.
- pyruvate + L-Tyrosine <-> 4-hydroxyphenylpyruvate + L-ALPHA-ALANINE_c in the cytosol. RXN3O-4157, encoded by GLYMA.01G027400 or GLYMA.02G037600.
- pyruvate + L-Serine <-> L-ALPHA-ALANINE_c + hydroxypyruvate in the cytosol. SERINE--PYRUVATE-AMINOTRANSFERASE-RXN, encoded by GLYMA.10G122900 or GLYMA.08G302600 or GLYMA.18G116900.
- H+ + NADH + hydroxypyruvate -> NAD + Glycerate in the cytosol. GLYCERATE-DEHYDROGENASE-RXN, encoded by GLYMA.10G281400 or GLYMA.20G107800 or GLYMA.18G237800 or GLYMA.09G255200.
- NADP+ + Glycerate -> H+ + NADPH + tartronate semialdehyde in the cytosol. TSA-REDUCT-RXN, encoded by GLYMA.05G169300 or GLYMA.08G033400 or GLYMA.05G226700.
- NAD + Glycerate -> H+ + NADH + tartronate semialdehyde in the cytosol. TSA_REDUCT_RXN_NAD_c, encoded by GLYMA.05G169300 or GLYMA.08G033400 or GLYMA.05G226700.
- NADP+ + Glycerate <-> H+ + NADPH + hydroxypyruvate in the cytosol. HYDROXYPYRUVATE_REDUCTASE_RXN_NADP_c, encoded by GLYMA.07G081800 or GLYMA.04G110700 or GLYMA.07G082100 or GLYMA.03G020000 or GLYMA.03G019900 or GLYMA.07G082000 or GLYMA.10G281400 or GLYMA.08G205000 or GLYMA.20G107800 or GLYMA.07G081900 or GLYMA.07G019900 or GLYMA.18G237800 or GLYMA.09G255200 or GLYMA.13G349100.
- 4-hydroxyphenylpyruvate + oxygen -> CO2 + homogentisate in the cytosol. 4-HYDROXYPHENYLPYRUVATE-DIOXYGENASE-RXN, encoded by GLYMA.14G180200 or GLYMA.02G284600 or GLYMA.14G030400.
- oxygen + homogentisate -> H+ + 4-maleyl-acetoacetate in the cytosol. HOMOGENTISATE-12-DIOXYGENASE-RXN, encoded by GLYMA.06G234200 or GLYMA.06G233800 or GLYMA.12G158600.
- 4-maleyl-acetoacetate -> 4-fumaryl-acetoacetate in the cytosol. MALEYLACETOACETATE_ISOMERASE_RXN_c, no gene assigned.
- H2O + 4-fumaryl-acetoacetate -> H+ + acetoacetate + fumarate in the cytosol. FUMARYLACETOACETASE-RXN, encoded by GLYMA.03G084900 or GLYMA.09G010000 or GLYMA.15G114300.
- H2O + fumarate -> (S)-malate in the cytosol. FUMHYDR-RXN, encoded by GLYMA.11G155200 or GLYMA.02G015800 or GLYMA.10G016200 or GLYMA.02G015700.
- NAD + (S)-malate -> NADH + CO2 + pyruvate in the cytosol. 1.1.1.39-RXN, encoded by GLYMA.10G130600 or GLYMA.20G081400 or GLYMA.09G262900 or GLYMA.03G014600 or GLYMA.18G229300 or GLYMA.07G074700 or GLYMA.03G102900 or GLYMA.05G091000.
- H+ + pyruvate -> CO2 + Acetaldehyde in the cytosol. RXN-6161, no gene assigned.
- NAD + Ethanol <-> H+ + NADH + Acetaldehyde in the cytosol. ethanol dehydrogenase, no gene assigned.
- oxygen + H2O + Acetaldehyde -> H+ + hydrogen peroxide + Acetate in the cytosol. RXN-8092, no gene assigned.
- Acetaldehyde + norfuraneol -> H2O + (2E)-2-ethylidene-4-hydroxy-5-methyl-3(2H)-furanone in the cytosol. RXN-9560, no gene assigned.
- H+ + NADPH + (2E)-2-ethylidene-4-hydroxy-5-methyl-3(2H)-furanone -> NADP+ + homofuraneol in the cytosol. RXN-9564, encoded by GLYMA.19G008700 or GLYMA.19G008300 or GLYMA.19G008500 or GLYMA.19G008600 or GLYMA.16G073600.
- NADP+ + H2O + Acetaldehyde -> 2 H+ + NADPH + Acetate in the cytosol. RXN0-3962, no gene assigned.
- NAD + H2O + Acetaldehyde -> 2 H+ + NADH + Acetate in the cytosol. acetaldehyde dehydrogenase (NAD+), encoded by GLYMA.17G091000 or GLYMA.01G031500 or GLYMA.06G183900 or GLYMA.19G010800 or GLYMA.04G181100 or GLYMA.18G137300 or GLYMA.08G288000 or GLYMA.02G034000 or GLYMA.13G170600.
- 4 pyruvate + 3 cadaverine -> H+ + 3 H2O + 4 L-ALPHA-ALANINE_c + 17-oxosparteine in the cytosol. RXN-8688, no gene assigned.
- 17-oxosparteine -> lupanine in the cytosol. RXN-8692, no gene assigned.
- NAD + (S)-malate <-> H+ + NADH + Oxaloacetate in the cytosol. MALATE-DEH-RXN, encoded by GLYMA.05G026300 or GLYMA.07G113600 or GLYMA.12G159300 or GLYMA.06G231500 or GLYMA.11G043900 or GLYMA.13G104800 or GLYMA.07G185400 or GLYMA.02G005500 or GLYMA.08G063800 or GLYMA.10G006500 or GLYMA.17G100600 or GLYMA.01G197700 or GLYMA.01G197700 or GLYMA.17G100600 or GLYMA.10G006500 or GLYMA.08G063800 or GLYMA.02G005500 or GLYMA.07G185400 or GLYMA.13G104800 or GLYMA.11G043900 or GLYMA.06G231500 or GLYMA.12G159300 or GLYMA.07G113600 or GLYMA.05G026300.
- ATP + Oxaloacetate -> CO2 + ADP + phosphoenolpyruvate in the cytosol. PEPCARBOXYKIN-RXN, encoded by GLYMA.03G251400 or GLYMA.04G089700 or GLYMA.01G019200 or GLYMA.09G100400 or GLYMA.06G091500 or GLYMA.01G097400 or GLYMA.09G203500 or GLYMA.08G273100.
- H2O + phosphoenolpyruvate -> pyruvate + phosphate in the cytosol. PHOSPHOENOLPYRUVATE-PHOSPHATASE-RXN, encoded by GLYMA.09G229200 or GLYMA.13G161900 or GLYMA.17G109400 or GLYMA.06G028100 or GLYMA.12G007500 or GLYMA.06G028200.
- Oxaloacetate + L-arogenate <-> L-aspartate + prephenate in the cytosol. PREPHENATE-ASP-TRANSAMINE-RXN, encoded by GLYMA.08G138800 or GLYMA.11G238300 or GLYMA.11G238200 or GLYMA.05G181000 or GLYMA.18G019100 or GLYMA.18G177700.
- H+ + ATP + L-aspartate + ASP-tRNAs_c -> diphosphate + AMP + L-aspartyl-tRNAasp in the cytosol. ASPARTATE--TRNA-LIGASE-RXN, encoded by GLYMA.08G043900 or GLYMA.05G236700 or GLYMA.14G101500 or GLYMA.17G223600.
- L-aspartyl-tRNAasp + Protein-polymerisation-cost_c + Protein-processing-cost_c + Protein-tranlocation-cost_c -> ASP-tRNAs_c in the cytosol. pASP_biomass, no gene assigned.
- L-aspartate <-> D-aspartate in the cytosol. ASPARTATE-RACEMASE-RXN, encoded by GLYMA.05G008200 or GLYMA.15G010100 or GLYMA.13G363700 or GLYMA.17G116500.
- chorismate <-> prephenate in the cytosol. CHORISMATEMUT-RXN, encoded by GLYMA.02G113000 or GLYMA.13G059400 or GLYMA.01G054500 or GLYMA.17G222700 or GLYMA.08G241000 or GLYMA.19G027100 or GLYMA.02G113100 or GLYMA.04G061100 or GLYMA.06G061700 or GLYMA.14G102700.
- H+ + prephenate -> CO2 + H2O + 2-oxo-3-phenylpropanoate in the cytosol. PREPHENATEDEHYDRAT-RXN, encoded by GLYMA.19G053000 or GLYMA.12G193000 or GLYMA.12G072500 or GLYMA.U021400 or GLYMA.09G004200 or GLYMA.17G012600.
- H+ + 2-oxo-3-phenylpropanoate -> CO2 + phenylacetaldehyde in the cytosol. PHENYLPYRUVATE_DECARBOXYLASE_RXN_c, no gene assigned.
- NAD + H2O + phenylacetaldehyde -> 2 H+ + NADH + phenylacetate in the cytosol. PHENDEHYD-RXN, encoded by GLYMA.17G091000 or GLYMA.01G031500 or GLYMA.19G010800 or GLYMA.18G137300 or GLYMA.08G288000 or GLYMA.02G034000 or GLYMA.13G170600.
- H+ + NADPH + phenylacetaldehyde -> NADP+ + 2-phenylethanol in the cytosol. phenylacetaldehyde reductase, encoded by GLYMA.12G019700.
- 2-phenylethanol + benzoyl-CoA -> CoA + phenylethylbenzoate in the cytosol. RXN-11265, encoded by GLYMA.10G000300 or GLYMA.19G242000 or GLYMA.02G001100 or GLYMA.10G159600.
- H+ + NADH + phenylacetaldehyde -> NAD + 2-phenylethanol in the cytosol. RXN_7700_c, no gene assigned.
- 2-oxo-3-phenylpropanoate <-> enol-phenylpyruvate in the cytosol. PHENYLPYRUVATE-TAUTOMERASE-RXN, encoded by GLYMA.13G100900 or GLYMA.01G126000 or GLYMA.18G207400 or GLYMA.03G046300 or GLYMA.18G207200 or GLYMA.03G046200 or GLYMA.01G126200 or GLYMA.18G207300 or GLYMA.07G156500.
- 2-oxoglutarate + L-Phenylalanine <-> L-glutamate + 2-oxo-3-phenylpropanoate in the cytosol. L-phenylalanine aminotransferase, no gene assigned.
- L-glutamate + ATP + P-AMINO-BENZOATE_c -> H+ + diphosphate + AMP + p-aminobenzoyl glutamate in the cytosol. RXN-10884, encoded by GLYMA.15G195300 or GLYMA.03G149400.
- L-glutamate + ATP + vanillate -> H+ + diphosphate + AMP + N-vanillate-L-glutamate in the cytosol. RXN-10885, encoded by GLYMA.15G195300 or GLYMA.03G149400.
- L-glutamate + ATP + benzoate -> H+ + diphosphate + AMP + N-benzoyl-L-glutamate in the cytosol. RXN-10886, encoded by GLYMA.15G195300 or GLYMA.03G149400.
- L-glutamate + 4-hydroxybenzoate + ATP -> H+ + diphosphate + AMP + N-(4-hydroxybenzoyl)-L-glutamate in the cytosol. RXN-10887, encoded by GLYMA.15G195300 or GLYMA.03G149400.
- H2O + 2 an oxidized ferredoxin + L-glutamate -> 2 H+ + 2-oxoglutarate + 2 a reduced ferredoxin + ammonium in the cytosol. RXN-12878, encoded by GLYMA.03G128300 or GLYMA.19G130800.
- oxygen + 2-oxoglutarate + (6S)-hydroxyhyoscyamine -> H+ + CO2 + succinate + H2O + scopolamine in the cytosol. 6-BETA-HYDROXYHYOSCYAMINE-EPOXIDASE-RXN, encoded by GLYMA.18G273200 or GLYMA.13G052800 or GLYMA.19G034000 or GLYMA.10G036100 or GLYMA.08G250400.
- 2-oxoglutarate + H2O + acetyl-CoA -> H+ + CoA + (2R)-homocitrate in the cytosol. HOMOCITRATE-SYNTHASE-RXN, encoded by GLYMA.13G024600 or GLYMA.U013100 or GLYMA.19G120500 or GLYMA.13G024900 or GLYMA.U013200 or GLYMA.13G024700 or GLYMA.03G005700 or GLYMA.13G025200 or GLYMA.19G120600 or GLYMA.19G120400.
- (2R)-homocitrate -> H2O + cis-homoaconitate in the cytosol. RXN3O-1983, no gene assigned.
- NADP+ + D-threo-isocitrate <-> NADPH + CO2 + 2-oxoglutarate in the cytosol. ISOCITDEH-RXN, encoded by GLYMA.02G241200 or GLYMA.08G160500 or GLYMA.05G005300 or GLYMA.15G266700 or GLYMA.19G005100 or GLYMA.14G211000.
- oxygen + 2-oxoglutarate + leucopelargonidin -> H+ + CO2 + succinate + 2 H2O + pelargonidin in the cytosol. LEUCPEL-RXN, no gene assigned.
- UDP-alpha;-D-glucose + pelargonidin -> UDP + pelargonidin-3-O-beta;-D-glucoside in the cytosol. PELUDP-RXN, no gene assigned.
- UDP-alpha;-D-glucose + pelargonidin-3-O-beta;-D-glucoside -> H+ + UDP + pelargonidin-3,5-di-O-beta;-D-glucoside in the cytosol. RXN-7828, no gene assigned.
- caffeoyl-CoA + pelargonidin-3,5-di-O-beta;-D-glucoside -> CoA + pelargonidin-3,5-diglucoside-5-O-caffeoylglucoside in the cytosol. RXN-7842, encoded by GLYMA.19G039600 or GLYMA.19G069500.
- 4-coumaryl-CoA + pelargonidin-3,5-di-O-beta;-D-glucoside -> CoA + pelargonidin-3,5-diglucoside-5-O-p-coumaroylglucoside in the cytosol. anthocyanin 5-(6'''-hydroxycinnamoyltransferase), encoded by GLYMA.19G039600 or GLYMA.19G069500.
- caffeoyl-CoA + pelargonidin-3,5-di-O-beta;-D-glucoside -> CoA + bisdemalonylsalvianin in the cytosol. RXN-8138, encoded by GLYMA.06G041200.
- malonyl-CoA + bisdemalonylsalvianin -> CoA + monodemalonylsalvianin in the cytosol. 2.3.1.172-RXN, no gene assigned.
- malonyl-CoA + monodemalonylsalvianin -> CoA + salvianin in the cytosol. pelargonidin 3-O-(6-caffeoylglucoside) 5-O-(6-O-malonylglucoside) 4'''-malonyltransferase, no gene assigned.
- pelargonidin-3-O-beta;-D-glucoside + UDP-L-rhamnose -> H+ + UDP + pelargonidin-3-O-rutinoside in the cytosol. RXN-7830, no gene assigned.
- UDP-D-glucose + pelargonidin-3-O-rutinoside -> H+ + UDP + pelargonidin-3-O-rutinoside-5-O-beta;-D-glucoside in the cytosol. cyanidin-3-rhamnosylglucoside 5-O-glucosyltransferase, no gene assigned.
- malonyl-CoA + pelargonidin-3-O-beta;-D-glucoside -> CoA + pelargonidin-3-O-(6"-O-malonyl-beta;-D-glucoside) in the cytosol. anthocyanin 6''-O-malonyltransferase, encoded by GLYMA.12G200000.
- caffeoyl-CoA + pelargonidin-3-O-beta;-D-glucoside -> CoA + pelargonidin 3-O-beta;-D-caffeoylglucoside in the cytosol. RXN-7997, encoded by GLYMA.06G041200.
- UDP-alpha;-D-glucose + pelargonidin 3-O-beta;-D-caffeoylglucoside -> H+ + bisdemalonylsalvianin + UDP in the cytosol. RXN-8140, no gene assigned.
- 4-coumaryl-CoA + pelargonidin-3-O-beta;-D-glucoside -> CoA + pelargonidin 3-O-beta;-D-p-coumaroylglucoside in the cytosol. RXN-7998, encoded by GLYMA.06G041200.
- UDP-alpha;-D-glucose + pelargonidin-3-O-beta;-D-glucoside -> H+ + UDP + pelargonidin 3-O-sophoroside in the cytosol. RXN-8177, encoded by GLYMA.12G131900 or GLYMA.12G132500 or GLYMA.13G289100 or GLYMA.13G289200 or GLYMA.12G120200 or GLYMA.12G212700 or GLYMA.18G085800 or GLYMA.12G212600 or GLYMA.13G254700 or GLYMA.06G285700 or GLYMA.13G289000 or GLYMA.08G332500.
- oxygen + 2-oxoglutarate + (2S)-naringenin -> CO2 + succinate + (+)-dihydrokaempferol in the cytosol. Naringenin 3-dioxygenase, encoded by GLYMA.07G179800 or GLYMA.07G150900 or GLYMA.18G201900.
- H+ + NADPH + (+)-dihydrokaempferol -> NADP+ + leucopelargonidin in the cytosol. DIHYDROKAEMPFEROL-4-REDUCTASE-RXN, encoded by GLYMA.12G215800 or GLYMA.14G072800 or GLYMA.17G252200 or GLYMA.06G265700 or GLYMA.17G252300 or GLYMA.12G137000 or GLYMA.17G173200 or GLYMA.14G072700 or GLYMA.13G285700 or GLYMA.02G158700 or GLYMA.14G072900 or GLYMA.11G110000 or GLYMA.11G205000.